One subsystem of SRR9219985.asm1 (Gibbons-Lab/2021_microbiome_course_data), a genome-scale metabolic model of an organism or community that the file does not name: 31 reactions and 35 genes.
The model file names no subsystems; reactions are grouped by the subsystem or pathway that their identifiers have in BiGG, VMH, KEGG or MetaCyc, so a group may be only a fragment of its pathway.

- 5-amino-1-(5-phospho-D-ribosyl)imidazole-4-carboxylate <-> 5-phosphoribosyl-5-carboxyaminoimidazole in the cytosol. Phosphoribosylaminoimidazole carboxylase (mutase rxn) (EC 5.4.99.18), encoded by k141_56_33.
- Aminoimidazole-riboside + ATP -> ADP + 5-amino-1-(5-phospho-D-ribosyl)imidazole + 3 H+ in the cytosol. Aminoimidazole riboside kinase, encoded by k141_46_8.
- 5-amino-1-(5-phospho-D-ribosyl)imidazole + ATP + Bicarbonate -> 5-phosphoribosyl-5-carboxyaminoimidazole + ADP + H+ + Phosphate in the cytosol. Phosphoribosylaminoimidazole carboxylase (EC 6.3.4.18), encoded by k141_56_32.
- L-Aspartate + Carbamoyl phosphate -> N-Carbamoyl-L-aspartate + H+ + Phosphate in the cytosol. Aspartate carbamoyltransferase (EC 2.1.3.2), encoded by k141_149_149 or k141_54_115 or (k141_54_114 and k141_54_115).
- (S)-Dihydroorotate + H2O <-> N-Carbamoyl-L-aspartate + H+ in the cytosol. Dihydroorotase (EC 3.5.2.3), encoded by k141_149_38 or k141_276_100 or k141_54_115 or k141_56_22.
- ATP + L-Glutamine + H2O + UTP -> ADP + CTP + L-Glutamate + 2 H+ + Phosphate in the cytosol. CTP synthase (glutamine) (EC 6.3.4.2), encoded by k141_189_85.
- (S)-Dihydroorotate + Ubiquinone-8 -> Orotate + Ubiquinol-8 in the cytosol. Dihydoorotic acid dehydrogenase (quinone8), encoded by k141_0_37.
- Orotidine 5'-phosphate + Diphosphate <-> Orotate + 5-Phospho-alpha-D-ribose 1-diphosphate in the cytosol. Orotate phosphoribosyltransferase (EC 2.4.2.10), encoded by k141_232_109.
- L-Glutamine + H2O + 5-Phospho-alpha-D-ribose 1-diphosphate -> L-Glutamate + Diphosphate + 5-Phospho-beta-D-ribosylamine in the cytosol. Glutamine phosphoribosyldiphosphate amidotransferase (EC 2.4.2.14), encoded by k141_42_67.
- ATP + Glycine + 5-Phospho-beta-D-ribosylamine <-> ADP + N1-(5-Phospho-D-ribosyl)glycinamide + H+ + Phosphate in the cytosol. Phosphoribosylglycinamide synthase (EC 6.3.4.13), encoded by k141_159_2.
- 10-Formyltetrahydrofolate + N1-(5-Phospho-D-ribosyl)glycinamide <-> N2-Formyl-N1-(5-phospho-D-ribosyl)glycinamide + H+ + 5,6,7,8-Tetrahydrofolate in the cytosol. Phosphoribosylglycinamide formyltransferase (EC 2.1.2.2), encoded by k141_159_2 or k141_210_233 or k141_70_10.
- ATP + N2-Formyl-N1-(5-phospho-D-ribosyl)glycinamide + L-Glutamine + H2O -> ADP + 2-(Formamido)-N1-(5-phospho-D-ribosyl)acetamidine + L-Glutamate + 2 H+ + Phosphate in the cytosol. Phosphoribosylformylglycinamidine synthase (EC 6.3.5.3), encoded by k141_260_54.
- ATP + 2-(Formamido)-N1-(5-phospho-D-ribosyl)acetamidine -> ADP + 5-amino-1-(5-phospho-D-ribosyl)imidazole + H+ + Phosphate in the cytosol. Phosphoribosylaminoimidazole synthase (EC 6.3.3.1), encoded by k141_159_2 or k141_70_11.
- 10-Formyltetrahydrofolate + 5-Amino-1-(5-Phospho-D-ribosyl)imidazole-4-carboxamide <-> 5-Formamido-1-(5-phospho-D-ribosyl)imidazole-4-carboxamide + 5,6,7,8-Tetrahydrofolate in the cytosol. Phosphoribosylaminoimidazolecarboxamide formyltransferase (EC 2.1.2.3), encoded by k141_159_1.
- H2O + IMP <-> 5-Formamido-1-(5-phospho-D-ribosyl)imidazole-4-carboxamide in the cytosol. IMP cyclohydrolase (EC 2.1.2.3, 3.5.4.10), encoded by k141_159_1.
- ATP + Formate + N1-(5-Phospho-D-ribosyl)glycinamide -> ADP + N2-Formyl-N1-(5-phospho-D-ribosyl)glycinamide + H+ + Phosphate in the cytosol. GAR transformylase-T (EC 2.1.2.-), encoded by k141_210_233 or k141_70_10.
- (S)-Dihydroorotate + Menaquinone 8 -> Menaquinol 8 + Orotate in the cytosol. Dihydroorotic acid (menaquinone-8), encoded by k141_0_37.
- (S)-Dihydroorotate + O2 -> Hydrogen peroxide + Orotate in the cytosol. Dihydoorotic acid dehydrogenase  irreversible (EC 1.3.99.11), encoded by k141_0_37 or k141_278_108.
- H+ + Orotidine 5'-phosphate -> CO2 + UMP in the cytosol. Orotidine-5'-phosphate decarboxylase (EC 4.1.1.23), encoded by k141_12_32 or k141_232_109.
- 5-amino-1-(5-phospho-D-ribosyl)imidazole-4-carboxylate + L-Aspartate + ATP -> (S)-2-[5-Amino-1-(5-phospho-D-ribosyl)imidazole-4-carboxamido]succinate + ADP + H+ + Phosphate in the cytosol. Phosphoribosylaminoimidazolesuccinocarboxamide synthase (EC 6.3.2.6), encoded by k141_70_36.
- (S)-2-[5-Amino-1-(5-phospho-D-ribosyl)imidazole-4-carboxamido]succinate <-> 5-Amino-1-(5-Phospho-D-ribosyl)imidazole-4-carboxamide + Fumarate in the cytosol. Adenylosuccinate lyase (EC 4.3.2.2), encoded by k141_276_8.
- N6-(1,2-Dicarboxyethyl)-AMP <-> AMP + Fumarate in the cytosol. Adenylsuccinate lyase (EC 4.3.2.2), encoded by k141_276_8.
- (S)-Dihydroorotate + Fumarate -> Orotate + Succinate in the cytosol. Fumarate dependent DHORD (EC 1.3.98.1), encoded by k141_0_37.
- ATP + Pseudouridine -> ADP + H+ + Pseudouridine 5 phosphate in the cytosol. Pseudouridine kinase, encoded by k141_278_88.
- Alpha-D-Ribose 5-phosphate + Uracil <-> H2O + Pseudouridine 5 phosphate in the cytosol. YUMP synthetase, encoded by k141_149_174 or k141_169_94 or k141_278_89 or (k141_203_23 and k141_278_70 and k141_44_2).
- L-Aspartate + GTP + IMP -> N6-(1,2-Dicarboxyethyl)-AMP + GDP + 2 H+ + Phosphate in the cytosol. Adenylosuccinate synthase (EC 6.3.4.4), encoded by k141_54_41.
- DATP + GMP <-> DADP + GDP in the cytosol. Guanylate kinase  GMPdATP (EC 2.7.4.8), encoded by k141_232_115.
- GMP + 2 H+ + Nicotinamide adenine dinucleotide phosphate - reduced -> IMP + Nicotinamide adenine dinucleotide phosphate + Ammonium in the cytosol. GMP reductase (EC 1.7.1.7), encoded by k141_149_220.
- H2O + IMP + Nicotinamide adenine dinucleotide -> H+ + Nicotinamide adenine dinucleotide - reduced + Xanthosine 5'-phosphate in the cytosol. IMP dehydrogenase (EC 1.1.1.205), encoded by k141_260_2.
- ATP + Ammonium + Xanthosine 5'-phosphate -> AMP + GMP + 2 H+ + Diphosphate in the cytosol. GMP synthase (EC 6.3.5.2), encoded by k141_260_1.
- ATP + L-Glutamine + H2O + Xanthosine 5'-phosphate -> AMP + L-Glutamate + GMP + 2 H+ + Diphosphate in the cytosol. GMP synthase (EC 6.3.5.2), encoded by k141_260_1.

Subsystem: Purine and Pyrimidine Biosynthesis